Organism: Mus musculus
Category: Metabolic

## Description
A triglyceride (TG, triacylglycerol, TAG, or triacylglyceride) is an ester derived from glycerol and three fatty acids. Triglycerides are the main constituents of body fat in humans and other animals, as well as vegetable fat. They are also present in the blood to enable the bidirectional transference of adipose fat and blood glucose from the liver, and are a major component of human skin oils (Wikipedia). De novo biosynthesis of triglycerides is also known as the phosphatidic acid pathway, and it is mainly associated with the liver and adipose tissue. All membrane-localized enzymes are coloured dark green in the image. First, dihydroxyacetone phosphate (or glycerone phosphate) from glycolysis is used by the cytosolic enzyme glycerol-3-phosphate dehydrogenase [NAD(+)] to synthesize sn-glycerol 3-phosphate. Second, the mitochondrial outer membrane enzyme glycerol-3-phosphate acyltransferase esterifies an acyl-group to the sn-1 position of sn-glycerol 3-phosphate to form 1-acyl-sn-glycerol 3-phosphate (lysophosphatidic acid or LPA). The next three steps are localized to the endoplasmic reticulum membrane. The enzyme 1-acyl-sn-glycerol-3-phosphate acyltransferase converts LPA into phosphatidic acid (1,2-diacyl-sn-glycerol 3-phosphate) by esterifying an acyl-group to the sn-2 position of the glycerol backbone. Next, magnesium-dependent phosphatidate phosphatase catalyzes the conversion of phosphatidic acid into diacylglycerol. Last, the enzyme diacylglycerol O-acyltransferase synthesizes triacylglycerol from diacylglycerol and a fatty acyl-CoA.

## Reactions
1. NADH + Dihydroxyacetone phosphate + Hydrogen Ion => NAD + Glycerol 3-phosphate; catalyst: Glycerol-3-phosphate dehydrogenase [NAD(+)], cytoplasmic (Gpd1)
2. Linoleoyl-CoA + Glycerol 3-phosphate => Coenzyme A + LPA(18:2(9Z,12Z)/0:0); catalyst: Glycerol-3-phosphate acyltransferase 1, mitochondrial (Gpam)
3. Transport: LPA(18:2(9Z,12Z)/0:0) [Mitochondrial Outer Membrane] => LPA(18:2(9Z,12Z)/0:0) [Endoplasmic Reticulum Membrane]
4. LPA(18:2(9Z,12Z)/0:0) + Docosanoyl-CoA => Coenzyme A + PA(18:2(9Z,12Z)/22:0); catalyst: 1-acyl-sn-glycerol-3-phosphate acyltransferase beta (Agpat2)
5. Water + PA(18:2(9Z,12Z)/22:0) => DG(18:2(9Z,12Z)/22:0/0:0) + Phosphate; catalyst: Phosphatidate phosphatase LPIN1 (Lpin1)
6. DG(18:2(9Z,12Z)/22:0/0:0) + Docosahexaenoyl-CoA => Coenzyme A + TG(18:2(9Z,12Z)/22:0/22:6(4Z,7Z,10Z,13Z,16Z,19Z)); catalyst: Diacylglycerol O-acyltransferase 1 (Dgat1)

## Linked pathways
Glycolysis via Dihydroxyacetone phosphate

## Proteins
Diacylglycerol O-acyltransferase 1 (Dgat1, Q9Z2A7); Glycerol-3-phosphate acyltransferase 1, mitochondrial (Gpam, Q61586); Phosphatidate phosphatase LPIN1 (Lpin1, Q91ZP3); 1-acyl-sn-glycerol-3-phosphate acyltransferase beta (Agpat2, Q8K3K7); Glycerol-3-phosphate dehydrogenase [NAD(+)], cytoplasmic (Gpd1, P13707)

## Metabolites
Coenzyme A; DG(18:2(9Z,12Z)/22:0/0:0); Dihydroxyacetone phosphate; Docosahexaenoyl-CoA; Docosanoyl-CoA; Glycerol 3-phosphate; Hydrogen Ion; LPA(18:2(9Z,12Z)/0:0); Linoleoyl-CoA; NAD; NADH; PA(18:2(9Z,12Z)/22:0); Phosphate; TG(18:2(9Z,12Z)/22:0/22:6(4Z,7Z,10Z,13Z,16Z,19Z)); Water

Pathway: De Novo Triacylglycerol Biosynthesis TG(18:2(9Z,12Z)/22:0/22:6(4Z,7Z,10Z,13Z,16Z,19Z)) (SMP0066818, PW067828)